One subsystem of S84_minglc_871_04-11-2021 (andreas-wagner-uzh/community-assembly-2022), a genome-scale metabolic model of an organism or community that the file does not name: 8 reactions.
The model file names no subsystems; reactions are grouped by the subsystem or pathway that their identifiers have in BiGG, VMH, KEGG or MetaCyc, so a group may be only a fragment of its pathway.

1. rxn01190
   NADH + O2 + H+ + Protocatechuate → H2O + NAD + CO2 + Hydroxyquinol  (cytosol)

2. pimeloyl-CoA:NAD+ oxidoreductase
   NAD + Pimeloyl-CoA → NADH + H+ + 6-Carboxyhex-2-enoyl-CoA  (cytosol)

3. dicarboxylate enoyl-coa hydratase (c7:0)
   H2O + 6-Carboxyhex-2-enoyl-CoA → 3-Hydroxypimelyl-CoA  (cytosol)

4. 2-Hydroxymuconate semialdehyde:NAD+ 6-oxidoreductase
   H2O + NAD + 2-Hydroxymuconic semialdehyde → NADH + H+ + 2-Hydroxymuconate  (cytosol)

5. 3-oxoadipate:NADP+ oxidoreductase
   NADPH + H+ + Maleylacetate → NADP + 3-Oxoadipate  (cytosol)

6. dicarboxylate 3oxoacyl-coa thiolase (c7:0)
   CoA + 3-Ketopimelyl-CoA → Acetyl-CoA + Glutaryl-CoA  (cytosol)

7. benzoate,NADPH:oxygen oxidoreductase(4-hydroxylating)
   NADPH + O2 + H+ + Benzoate → H2O + NADP + 4hbz  (cytosol)

8. 4-hydroxybenzoate,NADH:oxygen oxidoreductase (1-hydroxylating,
   NADH + O2 + H+ + 4hbz → H2O + NAD + CO2 + Quinol  (cytosol)

Subsystem: Benzoate degradation